# Biosynthesis of secondary metabolites - Shigella boydii CDC 3083-94 (serotype 18) (part 2 of 3)
KEGG pathway sbc01110
Organism: Shigella boydii CDC 3083-94 (serotype 18) (Prokaryotes > Bacteria > Enterobacteria > Shigella)
Projected from a reference pathway through KEGG orthologs, so not all of it need apply to this organism.

## Threonine biosynthesis, aspartate => homoserine => threonine (module M00018, complete in this genome)
Step 4: L-Homoserine <=> O-Phospho-L-homoserine. ATP + L-Homoserine <=> ADP + O-Phospho-L-homoserine (R01771, EC 2.7.1.39). Catalysed by homoserine kinase: thrB (SbBS512_E0003).
Step 5: O-Phospho-L-homoserine <=> L-Threonine. O-Phospho-L-homoserine + H2O <=> L-Threonine + Orthophosphate (R01466, EC 4.2.3.1). Catalysed by threonine synthase: thrC (SbBS512_E0004).

## Pantothenate biosynthesis, valine/L-aspartate => pantothenate (module M00119, complete in this genome)
Step 1: L-Valine <=> 3-Methyl-2-oxobutanoic acid. Reaction R01214 (ilvE), as in step 5 of module M00019.
Step 2: 3-Methyl-2-oxobutanoic acid <=> 2-Dehydropantoate. 5,10-Methylenetetrahydrofolate + 3-Methyl-2-oxobutanoic acid + H2O <=> Tetrahydrofolate + 2-Dehydropantoate (R01226, EC 2.1.2.11). Catalysed by 3-methyl-2-oxobutanoate hydroxymethyltransferase: panB (SbBS512_E0127).
Step 3: 2-Dehydropantoate <=> (R)-Pantoate. (R)-Pantoate + NADP+ <=> 2-Dehydropantoate + NADPH + H+ (R02472, EC 1.1.1.169). Catalysed by 2-dehydropantoate 2-reductase: panE (SbBS512_E0347).
Step 4: New starting compound: L-Aspartate <=> beta-Alanine. L-Aspartate <=> beta-Alanine + CO2 (R00489, EC 4.1.1.11, 4.1.1.15). Catalysed by aspartate 1-decarboxylase: panD (SbBS512_E0124); glutamate decarboxylase: gadB (SbBS512_E1756).
Step 5: (R)-Pantoate + beta-Alanine <=> Pantothenate. ATP + (R)-Pantoate + beta-Alanine <=> AMP + Diphosphate + Pantothenate (R02473, EC 6.3.2.1). Catalysed by pantoate--beta-alanine ligase: panC (SbBS512_E0126).

## Leucine biosynthesis, 2-oxoisovalerate => 2-oxoisocaproate (module M00432, complete in this genome)
Step 1: 3-Methyl-2-oxobutanoic acid + Acetyl-CoA <=> alpha-Isopropylmalate. alpha-Isopropylmalate + CoA <=> Acetyl-CoA + 3-Methyl-2-oxobutanoic acid + H2O (R01213, EC 2.3.3.13). Catalysed by 2-isopropylmalate synthase: leuA (SbBS512_E0068).
Step 2: alpha-Isopropylmalate <=> (2R,3S)-3-Isopropylmalate. alpha-Isopropylmalate <=> 2-Isopropylmaleate + H2O (R03968, EC 4.2.1.33). Catalysed by 3-isopropylmalate/(R)-2-methylmalate dehydratase large subunit: leuC (SbBS512_E0066); 3-isopropylmalate/(R)-2-methylmalate dehydratase small subunit: leuD (SbBS512_E0065). Then: (2R,3S)-3-Isopropylmalate <=> 2-Isopropylmaleate + H2O (R04001, EC 4.2.1.33). Catalysed by 3-isopropylmalate/(R)-2-methylmalate dehydratase large subunit: leuC; 3-isopropylmalate/(R)-2-methylmalate dehydratase small subunit: leuD.
Step 3: (2R,3S)-3-Isopropylmalate => 4-Methyl-2-oxopentanoate. (2R,3S)-3-Isopropylmalate + NAD+ <=> (2S)-2-Isopropyl-3-oxosuccinate + NADH + H+ (R04426, EC 1.1.1.85). Catalysed by 3-isopropylmalate dehydrogenase: leuB (SbBS512_E0067). Then: 4-Methyl-2-oxopentanoate + CO2 <=> (2S)-2-Isopropyl-3-oxosuccinate (R01652). Non-enzymatic.

## dTDP-L-Rha biosynthesis, Glc-1P => dTDP-L-Rha (module M00793, complete in this genome)
Step 1: D-Glucose 1-phosphate <=> dTDP-glucose. dTTP + D-Glucose 1-phosphate <=> Diphosphate + dTDP-glucose (R02328, EC 2.7.7.24). Catalysed by glucose-1-phosphate thymidylyltransferase: rfbA1 (SbBS512_E1194), rfbA (SbBS512_E4132).
Step 2: dTDP-glucose <=> dTDP-4-oxo-6-deoxy-D-glucose. dTDP-glucose <=> dTDP-4-oxo-6-deoxy-D-glucose + H2O (R06513, EC 4.2.1.46). Catalysed by dTDP-glucose 4,6-dehydratase: rfbB2 (SbBS512_E1192).
Step 3: dTDP-4-oxo-6-deoxy-D-glucose <=> dTDP-4-dehydro-beta-L-rhamnose (R06514, EC 5.1.3.13). Catalysed by dTDP-4-dehydrorhamnose 3,5-epimerase: rfbC (SbBS512_E1195).
Step 4: dTDP-4-dehydro-beta-L-rhamnose <=> dTDP-L-rhamnose. dTDP-L-rhamnose + NADP+ <=> dTDP-4-dehydro-beta-L-rhamnose + NADPH + H+ (R02777, EC 1.1.1.133). Catalysed by dTDP-4-dehydrorhamnose reductase: rfbD (SbBS512_E1193).

## Aerobactin biosynthesis, lysine => aerobactin (module M00918, complete in this genome)
Step 1: L-Lysine <=> N6-Hydroxy-L-lysine. L-Lysine + Oxygen + NADPH + H+ <=> N6-Hydroxy-L-lysine + NADP+ + H2O (R00448, EC 1.14.13.59). Catalysed by lysine N6-hydroxylase: iucD (SbBS512_E4631).
Step 2: N6-Hydroxy-L-lysine <=> N6-Acetyl-N6-hydroxy-L-lysine. Acetyl-CoA + N6-Hydroxy-L-lysine <=> CoA + N6-Acetyl-N6-hydroxy-L-lysine (R03168, EC 2.3.1.102). Catalysed by acetyl CoA:N6-hydroxylysine acetyl transferase: iucB (SbBS512_E4633).
Step 3: N6-Acetyl-N6-hydroxy-L-lysine + Citrate <=> N2-Citryl-N6-acetyl-N6-hydroxy-L-lysine. Citrate + N6-Acetyl-N6-hydroxy-L-lysine + ATP <=> N2-Citryl-N6-acetyl-N6-hydroxy-L-lysine + AMP + Diphosphate (R10090, EC 6.3.2.38). Catalysed by N2-citryl-N6-acetyl-N6-hydroxylysine synthase: iucA (SbBS512_E4634).
Step 4: N2-Citryl-N6-acetyl-N6-hydroxy-L-lysine <=> Aerobactin. N2-Citryl-N6-acetyl-N6-hydroxy-L-lysine + N6-Acetyl-N6-hydroxy-L-lysine + ATP <=> Aerobactin + AMP + Diphosphate (R10091, EC 6.3.2.39). Catalysed by aerobactin synthase: iucC (SbBS512_E4632).

## Phenylalanine biosynthesis, chorismate => phenylpyruvate => phenylalanine (module M00024, complete in this genome)
Step 1: Chorismate <=> Prephenate (R01715, EC 5.4.99.5). Catalysed by chorismate mutase / prephenate dehydratase: pheA (SbBS512_E2986); chorismate mutase / prephenate dehydrogenase: tyrA (SbBS512_E2987).
Step 2: Prephenate <=> Phenylpyruvate. Prephenate <=> Phenylpyruvate + H2O + CO2 (R01373, EC 4.2.1.51). Catalysed by chorismate mutase / prephenate dehydratase: pheA.
Step 3: Phenylpyruvate <=> L-Phenylalanine. L-Phenylalanine + 2-Oxoglutarate <=> Phenylpyruvate + L-Glutamate (R00694, EC 2.6.1.1, 2.6.1.57, 2.6.1.9). Catalysed by aspartate aminotransferase: aspC (SbBS512_E2390); histidinol-phosphate aminotransferase: hisC; aromatic-amino-acid transaminase: tyrB (SbBS512_E4541).

## Cysteine biosynthesis, serine => cysteine (module M00021, complete in this genome)
Step 1: L-Serine <=> O-Acetyl-L-serine. L-Serine + Acetyl-CoA <=> O-Acetyl-L-serine + CoA (R00586, EC 2.3.1.30). Catalysed by serine O-acetyltransferase: SbBS512_E0871, cysE (SbBS512_E4035).
Step 2: O-Acetyl-L-serine + Hydrogen sulfide <=> L-Cysteine. O-Acetyl-L-serine + Hydrogen sulfide <=> L-Cysteine + Acetate (R00897, EC 2.5.1.47). Catalysed by cysteine synthase: cysK (SbBS512_E2766).

## C10-C20 isoprenoid biosynthesis, bacteria (module M00364, complete in this genome)
Step 1: Dimethylallyl diphosphate + Isopentenyl diphosphate <=> Geranyl diphosphate. Dimethylallyl diphosphate + Isopentenyl diphosphate <=> Diphosphate + Geranyl diphosphate (R01658, EC 2.5.1.1). Catalysed by farnesyl diphosphate synthase: ispA (SbBS512_E0342).
Step 2: Geranyl diphosphate + Isopentenyl diphosphate <=> trans,trans-Farnesyl diphosphate. Geranyl diphosphate + Isopentenyl diphosphate <=> Diphosphate + trans,trans-Farnesyl diphosphate (R02003, EC 2.5.1.10). Catalysed by farnesyl diphosphate synthase: ispA.
Step 3: trans,trans-Farnesyl diphosphate + Isopentenyl diphosphate <=> Geranylgeranyl diphosphate. Reaction R02061. No gene is listed for this step.

## Lysine biosynthesis, DAP aminotransferase pathway, aspartate => lysine (module M00527, partly present)
Step 1: L-Aspartate <=> 4-Phospho-L-aspartate. Reaction R00480 (lysC, thrA, metL), as in step 1 of module M00018.
Step 2: 4-Phospho-L-aspartate <=> L-Aspartate 4-semialdehyde. Reaction R02291 (asd), as in step 2 of module M00018.
Step 3: L-Aspartate 4-semialdehyde <=> (2S,4S)-4-Hydroxy-2,3,4,5-tetrahydrodipicolinate. L-Aspartate 4-semialdehyde + Pyruvate <=> (2S,4S)-4-Hydroxy-2,3,4,5-tetrahydrodipicolinate + H2O (R10147, EC 4.3.3.7). Catalysed by 4-hydroxy-tetrahydrodipicolinate synthase: dapA (SbBS512_E2850).
Step 4: (2S,4S)-4-Hydroxy-2,3,4,5-tetrahydrodipicolinate <=> 2,3,4,5-Tetrahydrodipicolinate. 2,3,4,5-Tetrahydrodipicolinate + NAD+ + H2O <=> (2S,4S)-4-Hydroxy-2,3,4,5-tetrahydrodipicolinate + NADH + H+ (R04198, EC 1.17.1.8). Catalysed by 4-hydroxy-tetrahydrodipicolinate reductase: dapB (SbBS512_E0035). Alternatively: 2,3,4,5-Tetrahydrodipicolinate + NADP+ + H2O <=> (2S,4S)-4-Hydroxy-2,3,4,5-tetrahydrodipicolinate + NADPH + H+ (R04199, EC 1.17.1.8). Catalysed by 4-hydroxy-tetrahydrodipicolinate reductase: dapB.
Step 5: 2,3,4,5-Tetrahydrodipicolinate <=> LL-2,6-Diaminoheptanedioate. Reaction R07613. No gene is listed for this step.
Step 6: LL-2,6-Diaminoheptanedioate <=> meso-2,6-Diaminoheptanedioate (R02735, EC 5.1.1.7). Catalysed by diaminopimelate epimerase: dapF (SbBS512_E4269).
Step 7: meso-2,6-Diaminoheptanedioate <=> L-Lysine. meso-2,6-Diaminoheptanedioate <=> L-Lysine + CO2 (R00451, EC 4.1.1.20). Catalysed by diaminopimelate decarboxylase: lysA (SbBS512_E3024).

## Ornithine-ammonia cycle (module M00978, partly present)
Step 1: Ammonia <=> L-Glutamine. ATP + L-Glutamate + Ammonia <=> ADP + Orthophosphate + L-Glutamine (R00253, EC 6.3.1.2). Catalysed by glutamine synthetase: glnA (SbBS512_E4346).
Step 2: L-Glutamine <=> Carbamoyl phosphate. 2 ATP + L-Glutamine + HCO3- + H2O <=> 2 ADP + Orthophosphate + L-Glutamate + Carbamoyl phosphate (R00575, EC 6.3.5.5). Catalysed by carbamoyl-phosphate synthase large subunit: carB (SbBS512_E0037); carbamoyl-phosphate synthase small subunit: carA (SbBS512_E0036).
Step 3: Carbamoyl phosphate <=> L-Citrulline. Carbamoyl phosphate + L-Ornithine <=> Orthophosphate + L-Citrulline (R01398, EC 2.1.3.3). Catalysed by ornithine carbamoyltransferase: argF (SbBS512_E4829).
Step 4: L-Citrulline <=> N-(L-Arginino)succinate. ATP + L-Citrulline + L-Aspartate <=> AMP + Diphosphate + N-(L-Arginino)succinate (R01954, EC 6.3.4.5). Catalysed by argininosuccinate synthase: argG (SbBS512_E3599).
Step 5: N-(L-Arginino)succinate <=> L-Arginine. N-(L-Arginino)succinate <=> Fumarate + L-Arginine (R01086, EC 4.3.2.1). Catalysed by argininosuccinate lyase: argH (SbBS512_E4446).
Step 6: L-Arginine <=> CO2 + Ammonia. Reaction R13308. No gene is listed for this step.

## Trehalose biosynthesis, D-glucose-1P => trehalose (module M00565, partly present)
Step 1: D-Glucose 1-phosphate <=> ADP-glucose. ATP + D-Glucose 1-phosphate <=> Diphosphate + ADP-glucose (R00948, EC 2.7.7.27). Catalysed by glucose-1-phosphate adenylyltransferase: glgC (SbBS512_E3894).
Step 2: ADP-glucose <=> Amylose. ADP-glucose + Amylose <=> ADP + Amylose (R02421, EC 2.4.1.21). Catalysed by starch synthase: glgA (SbBS512_E3895).
Step 3: Amylose <=> Starch (R02110, EC 2.4.1.18). Catalysed by 1,4-alpha-glucan branching enzyme: glgB (SbBS512_E3892).
Step 4: Starch <=> Maltodextrin. Reaction R11261. No gene is listed for this step.
Step 5: Maltodextrin <=> 1-alpha-D-[(1->4)-alpha-D-Glucosyl](n-1)-alpha-D-glucopyranoside. Reaction R01824. No gene is listed for this step.
Step 6: 1-alpha-D-[(1->4)-alpha-D-Glucosyl](n-1)-alpha-D-glucopyranoside <=> alpha,alpha-Trehalose. Reaction R11256. No gene is listed for this step.

## Further reactions
3-Oxo-OPC8-CoA <=> OPC6-CoA. OPC6-CoA + Acetyl-CoA <=> CoA + 3-Oxo-OPC8-CoA (R07891, EC 2.3.1.16). Catalysed by acetyl-CoA acyltransferase: fadI (SbBS512_E2722), fadA (SbBS512_E4315).
3-Oxo-OPC6-CoA <=> OPC4-CoA. OPC4-CoA + Acetyl-CoA <=> CoA + 3-Oxo-OPC6-CoA (R07895, EC 2.3.1.16). Catalysed by acetyl-CoA acyltransferase: fadI, fadA.
3-Oxo-OPC4-CoA <=> (+)-7-Isojasmonic acid CoA. (+)-7-Isojasmonic acid CoA + Acetyl-CoA <=> CoA + 3-Oxo-OPC4-CoA (R07899, EC 2.3.1.16). Catalysed by acetyl-CoA acyltransferase: fadI, fadA.
Acetyl-CoA <=> Acetoacetyl-CoA. 2 Acetyl-CoA <=> CoA + Acetoacetyl-CoA (R00238, EC 2.3.1.16, 2.3.1.9). Catalysed by acetyl-CoA C-acetyltransferase: SbBS512_E3016; acetyl-CoA acyltransferase: fadI, fadA.
trans-Anhydromevalonate 5-phosphate <=> Isopentenyl phosphate. trans-Anhydromevalonate 5-phosphate <=> Isopentenyl phosphate + CO2 (R12895, EC 4.1.1.126). Catalysed by flavin prenyltransferase: ubiX.
2-Phosphoglycolate <=> Glycolate. 2-Phosphoglycolate + H2O <=> Glycolate + Orthophosphate (R01334, EC 3.1.3.18). Catalysed by phosphoglycolate phosphatase: gph (SbBS512_E3762).
Glycine <=> L-Serine. 5,10-Methylenetetrahydrofolate + Glycine + H2O <=> Tetrahydrofolate + L-Serine (R00945, EC 2.1.2.1). Catalysed by glycine hydroxymethyltransferase: glyA (SbBS512_E2916).
Hydroxypyruvate <=> D-Glycerate. D-Glycerate + NAD+ <=> Hydroxypyruvate + NADH + H+ (R01388, EC 1.1.1.81). Catalysed by glyoxylate/hydroxypyruvate/2-ketogluconate reductase: tkrA (SbBS512_E3973); glyoxylate/hydroxypyruvate reductase: SbBS512_E2296.
Hydroxypyruvate <=> D-Glycerate. D-Glycerate + NADP+ <=> Hydroxypyruvate + NADPH + H+ (R01392, EC 1.1.1.79, 1.1.1.81). Catalysed by glyoxylate/hydroxypyruvate/2-ketogluconate reductase: tkrA; glyoxylate/hydroxypyruvate reductase: SbBS512_E2296.
Glycine <=> Ammonia. Glycine + Tetrahydrofolate + NAD+ <=> 5,10-Methylenetetrahydrofolate + Ammonia + CO2 + NADH + H+ (R01221, EC 1.4.1.27). Catalysed by glycine cleavage system P protein (glycine dehydrogenase): gcvP (SbBS512_E3324); dihydrolipoyl dehydrogenase: lpdA (SbBS512_E0109); glycine cleavage system T protein (aminomethyltransferase): gcvT (SbBS512_E3326); glycine cleavage system H protein: gcvH (SbBS512_E3325).
D-Fructose 6-phosphate <=> D-Mannose 6-phosphate. D-Mannose 6-phosphate <=> D-Fructose 6-phosphate (R00772, EC 5.3.1.8). Catalysed by mannose-6-phosphate isomerase: manA (SbBS512_E1799).
D-Mannose 6-phosphate <=> D-Mannose 1-phosphate (R01818, EC 5.4.2.8). Catalysed by phosphomannomutase: cpsG (SbBS512_E1184).
D-Mannose 1-phosphate <=> GDP-mannose. GTP + D-Mannose 1-phosphate <=> Diphosphate + GDP-mannose (R00885, EC 2.7.7.13). Catalysed by mannose-1-phosphate guanylyltransferase: cpsB (SbBS512_E1183).
Anthraniloyl-CoA <=> 2-Methylquinolin-4-ol. Anthraniloyl-CoA + 2 Malonyl-CoA <=> 2-Methylquinolin-4-ol + 3 CO2 + 3 CoA (R12049, EC 2.3.1.-). Catalysed by acyl carrier protein: SbBS512_A0156, acpP (SbBS512_E2230).
Indoleglycerol phosphate <=> Indole. Indoleglycerol phosphate <=> Indole + D-Glyceraldehyde 3-phosphate (R02340, EC 4.2.1.20). Catalysed by tryptophan synthase alpha chain: trpA; tryptophan synthase beta chain: trpB.
L-Methionine <=> S-Adenosyl-L-methionine. Orthophosphate + Diphosphate + S-Adenosyl-L-methionine <=> ATP + L-Methionine + H2O (R00177, EC 2.5.1.6). Catalysed by S-adenosylmethionine synthetase: metK (SbBS512_E3374).
Prephenate <=> L-Arogenate. Oxaloacetate + L-Arogenate <=> L-Aspartate + Prephenate (R01731, EC 2.6.1.57). Catalysed by aromatic-amino-acid transaminase: tyrB.
L-Arogenate <=> L-Phenylalanine. L-Arogenate <=> L-Phenylalanine + H2O + CO2 (R00691, EC 4.2.1.51). Catalysed by chorismate mutase / prephenate dehydratase: pheA.
L-Lysine <=> Cadaverine. L-Lysine <=> Cadaverine + CO2 (R00462, EC 4.1.1.18). Catalysed by lysine decarboxylase: ldcC1 (SbBS512_E0179).
L-Glutamate + L-Cysteine => gamma-L-Glutamyl-L-cysteine. ATP + L-Glutamate + L-Cysteine <=> ADP + Orthophosphate + gamma-L-Glutamyl-L-cysteine (R00894, EC 6.3.2.2). Catalysed by glutamate---cysteine ligase: gshA (SbBS512_E3188).
trans,trans-Farnesyl diphosphate <=> di-trans,poly-cis-Undecaprenyl diphosphate. trans,trans-Farnesyl diphosphate + 8 Isopentenyl diphosphate <=> di-trans,poly-cis-Undecaprenyl diphosphate + 8 Diphosphate (R06447, EC 2.5.1.31). Catalysed by undecaprenyl diphosphate synthase: uppS (SbBS512_E0167).
trans,trans-Farnesyl diphosphate <=> all-trans-Octaprenyl diphosphate. trans,trans-Farnesyl diphosphate + 5 Isopentenyl diphosphate <=> all-trans-Octaprenyl diphosphate + 5 Diphosphate (R09248, EC 2.5.1.90). Catalysed by octaprenyl-diphosphate synthase: ispB (SbBS512_E3583).
Acyl-carrier protein + Malonyl-CoA <=> Malonyl-[acyl-carrier protein]. Malonyl-CoA + Acyl-carrier protein <=> CoA + Malonyl-[acyl-carrier protein] (R01626, EC 2.3.1.39). Catalysed by [acyl-carrier-protein] S-malonyltransferase: fabD (SbBS512_E2232).
Acetyl-CoA <=> Malonyl-CoA. ATP + Acetyl-CoA + HCO3- <=> ADP + Orthophosphate + Malonyl-CoA (R00742, EC 6.4.1.2). Catalysed by acetyl-CoA carboxylase, biotin carboxylase subunit: accC (SbBS512_E3288); acetyl-CoA carboxylase carboxyl transferase subunit alpha: accA (SbBS512_E0178); acetyl-CoA carboxylase carboxyl transferase subunit beta: accD (SbBS512_E2694); acetyl-CoA carboxylase biotin carboxyl carrier protein: accB (SbBS512_E3287).
Propanoyl-CoA + Acetyl-CoA <=> 2-Methylacetoacetyl-CoA. Propanoyl-CoA + Acetyl-CoA <=> CoA + 2-Methylacetoacetyl-CoA (R00927, EC 2.3.1.16). Catalysed by acetyl-CoA acyltransferase: fadI, fadA.
cis-beta-D-Glucosyl-2-hydroxycinnamate <=> cis-2-Hydroxycinnamate. cis-beta-D-Glucosyl-2-hydroxycinnamate + H2O <=> cis-2-Hydroxycinnamate + D-Glucose (R04998, EC 3.2.1.21). Catalysed by beta-glucosidase: bglX (SbBS512_E0841).
Acetaldehyde <=> Acetate. Acetaldehyde + NADP+ + H2O <=> Acetate + NADPH + H+ (R00711, EC 1.2.1.-). Catalysed by aldehyde dehydrogenase: aldB (SbBS512_E4003).
Malonyl-CoA <=> Dodecanoyl-[acyl-carrier protein]. Malonyl-CoA + Acetyl-CoA <=> Dodecanoyl-[acyl-carrier protein] (R11671). Catalysed by 3-oxoacyl-[acyl-carrier protein] reductase: fabG (SbBS512_E2231); enoyl-[acyl-carrier protein] reductase I: fabI (SbBS512_E1522); [acyl-carrier-protein] S-malonyltransferase: fabD.
L-Aspartate <=> Oxaloacetate. L-Aspartate + 2-Oxoglutarate <=> Oxaloacetate + L-Glutamate (R00355, EC 2.6.1.1). Catalysed by aspartate aminotransferase: aspC.
Oxaloacetate <=> Phosphoenolpyruvate. ATP + Oxaloacetate <=> ADP + Phosphoenolpyruvate + CO2 (R00341, EC 4.1.1.49). Catalysed by phosphoenolpyruvate carboxykinase (ATP): pckA (SbBS512_E3782).
Phosphoenolpyruvate + Glycerone <=> Pyruvate + Glycerone phosphate (R01012, EC 2.7.1.121). Catalysed by phosphoenolpyruvate---glycerone phosphotransferase subunit DhaK: dhaK (SbBS512_E1359).
Pyruvate <=> Phosphoenolpyruvate. ATP + Pyruvate + H2O <=> AMP + Phosphoenolpyruvate + Orthophosphate (R00199, EC 2.7.9.2). Catalysed by pyruvate, water dikinase: ppsA (SbBS512_E1905).
Pyruvate <=> Phosphoenolpyruvate. ATP + Pyruvate <=> ADP + Phosphoenolpyruvate (R00200, EC 2.7.1.40). Catalysed by pyruvate kinase: pykF (SbBS512_E1877), pykA (SbBS512_E2130).
Pyruvate <=> Acetyl-CoA. Pyruvate + CoA + NAD+ <=> Acetyl-CoA + CO2 + NADH + H+ (R00209, EC 1.2.1.104). Catalysed by pyruvate dehydrogenase E1 component: aceE (SbBS512_E0107); dihydrolipoyl dehydrogenase: lpdA; pyruvate dehydrogenase E2 component (dihydrolipoyllysine-residue acetyltransferase): aceF (SbBS512_E0108).
Pyruvate <=> Acetyl-CoA. 2 Reduced ferredoxin + Acetyl-CoA + CO2 + 2 H+ <=> 2 Oxidized ferredoxin + Pyruvate + CoA (R01196, EC 1.2.7.1). Catalysed by pyruvate-ferredoxin/flavodoxin oxidoreductase: ydbK (SbBS512_E1615).
4-Coumarate <=> 4-Hydroxystyrene. 4-Coumarate <=> 4-Hydroxystyrene + CO2 (R02952, EC 4.1.1.102). Catalysed by flavin prenyltransferase: ubiX.
Sinapyl alcohol <=> Syringyl lignin (R03919, EC 1.11.1.21). Catalysed by catalase-peroxidase: katG (SbBS512_E4429).
L-Tyrosine <=> 3-(4-Hydroxyphenyl)pyruvate. L-Tyrosine + 2-Oxoglutarate <=> 3-(4-Hydroxyphenyl)pyruvate + L-Glutamate (R00734, EC 2.6.1.1, 2.6.1.57, 2.6.1.9). Catalysed by aspartate aminotransferase: aspC; histidinol-phosphate aminotransferase: hisC; aromatic-amino-acid transaminase: tyrB.
Coniferyl alcohol <=> Guaiacyl lignin (R02596, EC 1.11.1.21). Catalysed by catalase-peroxidase: katG.
4-Coumaryl alcohol <=> p-Hydroxyphenyl lignin (R04007, EC 1.11.1.21). Catalysed by catalase-peroxidase: katG.
Dimethylallyl diphosphate <=> tRNA containing 6-isopentenyladenosine. Dimethylallyl diphosphate + tRNA adenine <=> Diphosphate + tRNA containing 6-isopentenyladenosine (R01122, EC 2.5.1.75). Catalysed by tRNA dimethylallyltransferase: miaA (SbBS512_E4702).
Dimethylallyl diphosphate <=> 1-Hydroxy-2-methyl-2-butenyl 4-diphosphate. Dimethylallyl diphosphate + 2 Oxidized ferredoxin + H2O <=> 1-Hydroxy-2-methyl-2-butenyl 4-diphosphate + 2 Reduced ferredoxin + 2 H+ (R08210, EC 1.17.7.4). Catalysed by 4-hydroxy-3-methylbut-2-en-1-yl diphosphate reductase: ispH.
Menaquinone <=> Menaquinol. Menaquinone + H+ + NADH <=> Menaquinol + NAD+ (R02964, EC 1.6.5.2). Catalysed by NAD(P)H dehydrogenase (quinone): SbBS512_E4752.
Isochorismate <=> (2S,3S)-2,3-Dihydro-2,3-dihydroxybenzoate. Isochorismate + H2O <=> (2S,3S)-2,3-Dihydro-2,3-dihydroxybenzoate + Pyruvate (R03037, EC 3.3.2.1). Catalysed by bifunctional isochorismate lyase / aryl carrier protein: entB (SbBS512_E0497).
(2S,3S)-2,3-Dihydro-2,3-dihydroxybenzoate <=> 2,3-Dihydroxybenzoate. (2S,3S)-2,3-Dihydro-2,3-dihydroxybenzoate + NAD+ <=> 2,3-Dihydroxybenzoate + NADH + H+ (R01505, EC 1.3.1.28). Catalysed by 2,3-dihydro-2,3-dihydroxybenzoate dehydrogenase: entA (SbBS512_E0498).
2,3-Dihydroxybenzoate <=> Enterochelin. 6 ATP + 3 2,3-Dihydroxybenzoate + 3 L-Serine <=> Enterochelin + 6 AMP + 6 Diphosphate (R07644, EC 6.3.2.14). Catalysed by bifunctional isochorismate lyase / aryl carrier protein: entB; enterobactin synthetase component D / holo-[acyl-carrier protein] synthase: entD (SbBS512_E0484); 2,3-dihydroxybenzoate---[aryl-carrier protein] ligase: entE (SbBS512_E0496); L-serine---[L-seryl-carrier protein] ligase: entF (SbBS512_E0488).
Phylloquinol <=> Phylloquinone. Phylloquinone + NADH + H+ <=> Phylloquinol + NAD+ (R03816, EC 1.6.5.2). Catalysed by NAD(P)H dehydrogenase (quinone): SbBS512_E4752.
L-Valine <=> 3-Methyl-2-oxobutanoic acid. L-Valine + Pyruvate <=> 3-Methyl-2-oxobutanoic acid + L-Alanine (R01215, EC 2.6.1.66). Catalysed by valine--pyruvate aminotransferase: SbBS512_E3950; alanine-synthesizing transaminase: SbBS512_E2666.
2-Oxoglutarate <=> Succinyl-CoA. 2-Oxoglutarate + CoA + NAD+ <=> Succinyl-CoA + CO2 + NADH + H+ (R08549, EC 1.2.1.105). Catalysed by 2-oxoglutarate dehydrogenase E1 component: sucA (SbBS512_E0645); dihydrolipoyl dehydrogenase: lpdA; 2-oxoglutarate dehydrogenase E2 component (dihydrolipoamide succinyltransferase): sucB (SbBS512_E0646).
L-Glutamate <=> 2-Oxoglutarate. 2 L-Glutamate + NADP+ <=> L-Glutamine + 2-Oxoglutarate + NADPH + H+ (R00114, EC 1.4.1.13). Catalysed by glutamate synthase (NADPH) large chain: gltB (SbBS512_E3558); glutamate synthase (NADPH) small chain: gltD (SbBS512_E3557).
L-Glutamate <=> L-Glutamyl 5-phosphate. ATP + L-Glutamate <=> ADP + L-Glutamyl 5-phosphate (R00239, EC 2.7.2.11). Catalysed by glutamate 5-kinase: proB (SbBS512_E0239).
L-Glutamate <=> N-Acetyl-L-glutamate. Acetyl-CoA + L-Glutamate <=> CoA + N-Acetyl-L-glutamate (R00259, EC 2.3.1.1). Catalysed by amino-acid N-acetyltransferase: argA (SbBS512_E3044).
N-Acetyl-L-glutamate <=> N-Acetyl-L-glutamate 5-phosphate. ATP + N-Acetyl-L-glutamate <=> ADP + N-Acetyl-L-glutamate 5-phosphate (R02649, EC 2.7.2.8). Catalysed by acetylglutamate kinase: argB (SbBS512_E4445).
Uroporphyrinogen I <=> Coproporphyrinogen I. Uroporphyrinogen I <=> Coproporphyrinogen I + 4 CO2 (R04972, EC 4.1.1.37). Catalysed by uroporphyrinogen decarboxylase: hemE.
Heme <=> Heme O. Heme + H2O + trans,trans-Farnesyl diphosphate <=> Heme O + Diphosphate (R07411, EC 2.5.1.141). Catalysed by heme o synthase: cyoE (SbBS512_E0350).
3-Phospho-D-glycerate <=> 3-Phospho-D-glyceroyl phosphate. ATP + 3-Phospho-D-glycerate <=> ADP + 3-Phospho-D-glyceroyl phosphate (R01512, EC 2.7.2.3). Catalysed by phosphoglycerate kinase: pgk (SbBS512_E3351).
3-Phospho-D-glycerate <=> 3-Phosphonooxypyruvate. 3-Phospho-D-glycerate + NAD+ <=> 3-Phosphonooxypyruvate + NADH + H+ (R01513, EC 1.1.1.95). Catalysed by D-3-phosphoglycerate dehydrogenase / 2-oxoglutarate reductase: SbBS512_E3053, serA (SbBS512_E3333).
L-Serine <=> Pyruvate. L-Serine <=> Pyruvate + Ammonia (R00220, EC 4.3.1.17, 4.3.1.19). Catalysed by L-serine dehydratase: sdaA (SbBS512_E2075), sdaB (SbBS512_E3075), tdcG (SbBS512_E3245); threonine dehydratase: tdcB (SbBS512_E3240), ilvA (SbBS512_E4147).
L-Serine <=> O-Phospho-L-serine. O-Phospho-L-serine + H2O <=> L-Serine + Orthophosphate (R00582, EC 3.1.3.3). Catalysed by phosphoserine phosphatase: serB (SbBS512_E4935).
O-Phospho-L-serine <=> 3-Phosphonooxypyruvate. O-Phospho-L-serine + 2-Oxoglutarate <=> 3-Phosphonooxypyruvate + L-Glutamate (R04173, EC 2.6.1.52). Catalysed by phosphoserine aminotransferase: serC (SbBS512_E2421).
L-Cystathionine <=> L-Homocysteine. L-Cystathionine + H2O <=> L-Homocysteine + Ammonia + Pyruvate (R01286, EC 4.4.1.13). Catalysed by cysteine-S-conjugate beta-lyase: metC (SbBS512_E3435); cysteine-S-conjugate beta-lyase: malY (SbBS512_E1810).
L-Homocysteine <=> L-Methionine. 5-Methyltetrahydrofolate + L-Homocysteine <=> Tetrahydrofolate + L-Methionine (R00946, EC 2.1.1.13). Catalysed by 5-methyltetrahydrofolate--homocysteine methyltransferase: SbBS512_E4513.
2-(2'-Methylthio)ethylmalic acid <=> 3-(2'-Methylthio)ethylmalic acid (R08620, EC 4.2.1.170). Catalysed by 3-isopropylmalate/(R)-2-methylmalate dehydratase large subunit: leuC.
2-Oxo-5-methylthiopentanoic acid <=> Homomethionine. 2-Oxo-5-methylthiopentanoic acid + L-Amino acid <=> Homomethionine + 2-Oxo acid (R08622, EC 2.6.1.-). Catalysed by branched-chain amino acid aminotransferase: ilvE.
L-Homocysteine <=> L-Methionine. 5-Methyltetrahydropteroyltri-L-glutamate + L-Homocysteine <=> Tetrahydropteroyltri-L-glutamate + L-Methionine (R04405, EC 2.1.1.14). Catalysed by 5-methyltetrahydropteroyltriglutamate--homocysteine methyltransferase: metE (SbBS512_E4295).
D-Glycerate <=> 2-Phospho-D-glycerate. D-Glycerate + ATP <=> 2-Phospho-D-glycerate + ADP (R08572, EC 2.7.1.165). Catalysed by glycerate 2-kinase: garK (SbBS512_E3234).
2-Phospho-D-glycerate <=> Phosphoenolpyruvate. 2-Phospho-D-glycerate <=> Phosphoenolpyruvate + H2O (R00658, EC 4.2.1.11). Catalysed by enolase 1/2/3: eno (SbBS512_E3094).
2-Phospho-D-glycerate <=> 3-Phospho-D-glycerate (R01518, EC 5.4.2.11, 5.4.2.12). Catalysed by 2,3-bisphosphoglycerate-dependent phosphoglycerate mutase: gpmA (SbBS512_E0676); 2,3-bisphosphoglycerate-independent phosphoglycerate mutase: gpmI (SbBS512_E4040); 2,3-bisphosphoglycerate-dependent phosphoglycerate mutase: SbBS512_E4944.
Ammonia <=> L-Glutamine. L-Glutamine + H2O <=> L-Glutamate + Ammonia (R00256, EC 3.5.1.2, 6.3.5.5). Catalysed by glutaminase: glsA (SbBS512_E0420), glsA (SbBS512_E1682); carbamoyl-phosphate synthase large subunit: carB; carbamoyl-phosphate synthase small subunit: carA.
L-Proline <=> (S)-1-Pyrroline-5-carboxylate. L-Proline + NAD+ <=> (S)-1-Pyrroline-5-carboxylate + NADH + H+ (R01248, EC 1.5.1.2). Catalysed by pyrroline-5-carboxylate reductase: proC (SbBS512_E0303).
L-Proline <=> (S)-1-Pyrroline-5-carboxylate. L-Proline + NADP+ <=> (S)-1-Pyrroline-5-carboxylate + NADPH + H+ (R01251, EC 1.5.1.2). Catalysed by pyrroline-5-carboxylate reductase: proC.
L-Proline <=> (S)-1-Pyrroline-5-carboxylate. L-Proline + Quinone <=> (S)-1-Pyrroline-5-carboxylate + Hydroquinone (R01253, EC 1.5.5.2). Catalysed by RHH-type transcriptional regulator, proline utilization regulon repressor / proline dehydrogenase / delta 1-pyrroline-5-carboxylate dehydrogenase: putA (SbBS512_E2304).
ATP + Glycerol <=> ADP + sn-Glycerol 3-phosphate (R00847, EC 2.7.1.30). Catalysed by glycerol kinase: glpK (SbBS512_E4408).
Links Glycerol and Glycerone. Glycerol + NAD+ <=> Glycerone + NADH + H+ (R01034, EC 1.1.1.6). Catalysed by glycerol dehydrogenase: gldA (SbBS512_E4432).
CDP-diacylglycerol <=> Phosphatidylserine. CDP-diacylglycerol + L-Serine <=> CMP + Phosphatidylserine (R01800, EC 2.7.8.8). Catalysed by CDP-diacylglycerol---serine O-phosphatidyltransferase: pssA (SbBS512_E2951).
Phosphatidylserine <=> Phosphatidylethanolamine. Phosphatidylserine <=> Phosphatidylethanolamine + CO2 (R02055, EC 4.1.1.65). Catalysed by phosphatidylserine decarboxylase: psd (SbBS512_E4692).
Phosphatidate <=> CDP-diacylglycerol. CTP + Phosphatidate <=> Diphosphate + CDP-diacylglycerol (R01799, EC 2.7.7.41). Catalysed by phosphatidate cytidylyltransferase: cdsA1 (SbBS512_E0168), SbBS512_E1625, SbBS512_E1628.
Phosphatidate <=> 1-Acyl-sn-glycerol 3-phosphate. Phosphatidate + CoA <=> 1-Acyl-sn-glycerol 3-phosphate + Acyl-CoA (R02241, EC 2.3.1.51). Catalysed by 1-acyl-sn-glycerol-3-phosphate acyltransferase: plsC (SbBS512_E3455).
1,2-Diacyl-sn-glycerol <=> Phosphatidate. ATP + 1,2-Diacyl-sn-glycerol <=> ADP + Phosphatidate (R02240, EC 2.7.1.107). Catalysed by diacylglycerol kinase (ATP): dgkA (SbBS512_E4555).
Phosphatidylcholine <=> (9Z,12Z,15Z)-Octadecatrienoic acid. Phosphatidylcholine + H2O <=> 1-Acyl-sn-glycero-3-phosphocholine + (9Z,12Z,15Z)-Octadecatrienoic acid (R07859, EC 3.1.1.4). Catalysed by phospholipase A1/A2: pldA (SbBS512_E4288).
